HOT1A3_BlastKOALA_KEGG_gapfill_model_SEED_model (wosnat/HOT1A3-model): Carbon fixation in photosynthetic organisms
Organism: an organism or community that the file does not name
3 reactions and 3 genes.
The model file names no subsystems; reactions are grouped by the subsystem or pathway that their identifiers have in BiGG, VMH, KEGG or MetaCyc, so a group may be only a fragment of its pathway.

reaction | equation | compartment | EC | gene rule | PMID
rxn01334_c0: Sedoheptulose 1,7-bisphosphate D-glyceraldehyde-3-phosphate-lyase | Sedoheptulose 1,7-bisphosphate ⇌ Glycerone-phosphate + D-Erythrose4-phosphate | cytosol_0 | 4.1.2.-, 4.1.2.13 | ACZ81_RS03955 | -
rxn00785_c0: D Fructose 6 phosphate D glyceraldehyde 3 phosphate glycolaldehyde transferase | D-fructose-6-phosphate + Glyceraldehyde3-phosphate ⇌ D-Xylulose5-phosphate + D-Erythrose4-phosphate | cytosol_0 | 2.2.1.1 | ACZ81_RS03935 | -
rxn01111_c0: ATP:D-ribulose-5-phosphate 1-phosphotransferase | ATP + D-Ribulose5-phosphate → ADP + H+ + D-Ribulose 1,5-bisphosphate | cytosol_0 | 2.7.1.19 | ACZ81_RS19230 | -